One subsystem of Staphylococcus_aureus_RF122_SEED_model (yw595/SEED), a genome-scale metabolic model of Staphylococcus aureus RF122: 3 reactions and 8 genes.

1. Glycerol:NAD+ oxidoreductase, EC 1.1.1.2
   NAD + Glycerol <-> NADH + H+ + D-Glyceraldehyde  (cytosol)
   Genes: (peg.961) or (peg.591) or (peg.2188) or (peg.208)

2. D-Glyceraldehyde:NAD+ oxidoreductase, EC 1.2.1.3
   H2O + NAD + D-Glyceraldehyde <-> NADH + 2 H+ + Glycerate  (cytosol)
   Genes: (peg.1799) or (peg.1945)

3. ATP:(R)-glycerate 3-phosphotransferase, EC 2.7.1.31
   ATP + Glycerate <-> ADP + 3-Phosphoglycerate  (cytosol)
   Genes: (peg.773) or (peg.2250)

Genes: peg.773, peg.2250, peg.1799, peg.1945, peg.961, peg.591, peg.2188, peg.208

Subsystem: Glycerolipid and Glycerophospholipid Metabolism in Bacteria